AGORA 1.03 Staphylococcus arlettae CVD059: Pyruvate metabolism
Organism: Staphylococcus arlettae CVD059
18 reactions and 25 genes.

- Aminoacetaldehyde + H2O + NAD+ <-> Glycine + 2 H+ + NADH in the cytosol. aldehyde dehydrogenase (aminoacetaldehyde, nad[c]), encoded by g.25560.CDS.1442 or g.25560.CDS.285 or g.25560.CDS.874 or g.25560.CDS.653.
- Acetyl-CoA + Carboxybiotin-carboxyl-carrier protein -> Holocarboxylase (biotin covalent bound to Lys residue of apoC) + Malonyl-CoA in the cytosol. Acetyl-CoA:carbon-dioxide ligase (ADP-forming), encoded by g.25560.CDS.1513 and g.25560.CDS.1519.
- CO2 + NADH + Succinyl-CoA -> 2-Oxoglutarate + CoA + NAD+ in the cytosol. 2-Oxogluterate synthase, encoded by 1212545.3.peg.2449 or 1212545.3.peg.2450.
- D-Glyceraldehyde + H+ + NADH <-> Glycerol + NAD+ in the cytosol. alcohol dehydrogenase (glycerol) (EC 1.1.1.21, 1.1.1.72), encoded by g.25560.CDS.267 or g.25560.CDS.237.
- glycerone + Phosphoenolpyruvate -> Dihydroxyacetone phosphate + pyruvate in the cytosol. Dihydroxyacetone phosphotransferase (EC 2.7.1.121), encoded by g.25560.CDS.840 or g.25560.CDS.840 or g.25560.CDS.702 or g.25560.CDS.108.
- 2 Ferricytochrome c + (S)-lactate <-> 2 Ferrocytochrome C + 2 H+ + pyruvate in the cytosol. L-Lactate dehydrogenase, reversible, encoded by g.25560.CDS.1529.
- H2O + pyruvate + Ubiquinone-8 -> acetate + CO2 + Ubiquinol-8 in the cytosol. pyruvate oxidase, encoded by g.25560.CDS.557 or g.25560.CDS.557.
- acetate + ATP <-> Acetyl phosphate + ADP in the cytosol. acetate kinase (EC 2.7.2.1, 2.7.2.15), encoded by g.25560.CDS.1886.
- Acetyl phosphate + H2O -> acetate + H+ + phosphate in the cytosol. acylphosphatase (2) (EC 3.6.1.7), encoded by g.25560.CDS.2255.
- acetate + Diphosphate -> Acetyl phosphate + phosphate in the cytosol. Pyrophosphate:acetate phosphotransferase, encoded by g.25560.CDS.1244.
- Acetyl-CoA + phosphate <-> Acetyl phosphate + CoA in the cytosol. phosphotransacetylase (EC 2.3.1.8), encoded by g.25560.CDS.2047.
- H+ + pyruvate -> acetaldehyde + CO2 in the cytosol. pyruvate decarboxylase (EC 4.1.1.1), encoded by g.25560.CDS.919 or g.25560.CDS.919.
- H2O + (R)-S-lactoylglutathionate(1-) -> Reduced glutathione + H+ + (R)-lactate in the cytosol. Hydroxyacylglutathione Hydrolase (EC 3.1.2.6), encoded by g.25560.CDS.1126.
- H2O + (S)-lactaldehyde + NAD+ -> 2 H+ + (S)-lactate + NADH in the cytosol. Lactaldehyde Dehydrogenase (EC 1.2.1.22), encoded by g.25560.CDS.1953.
- (S)-lactate -> acetaldehyde + Formate in the cytosol. S lactate acetaldehyde lyase formate forming, irreversible, encoded by g.25560.CDS.1727.
- (S)-lactate + Ubiquinone-8 -> pyruvate + Ubiquinol-8 in the cytosol. L-Lactate dehydrogenase (ubiquinone) (EC 1.1.2.3), encoded by g.25560.CDS.1529.
- (S)-lactate + Menaquinone 8 -> Menaquinol 8 + pyruvate in the cytosol. L-Lactate dehydrogenase (menaquinone) (EC 1.1.2.3), encoded by g.25560.CDS.1529.
- (S)-malate(2-) + NADP+ -> CO2 + NADPH + pyruvate in the cytosol. Malic Enzyme (NADP) (EC 1.1.1.40), encoded by g.25560.CDS.1668 or g.25560.CDS.617.